# Cardiolipin Biosynthesis CL(a-15:0/i-15:0/i-18:0/24:0) (PW412068)

Organism: Homo sapiens
Category: Metabolic

## Reactions among these elements
1. Dihydroxyacetone phosphate + NADH => Glycerol 3-phosphate + NAD; catalyst: Glycerol-3-phosphate dehydrogenase [NAD(+)], cytoplasmic (GPD1)

## Proteins
Glycerol-3-phosphate dehydrogenase [NAD(+)], cytoplasmic (GPD1, P21695); 1-Acyl-sn-glycerol-3-phosphate acyltransferase epsilon (AGPAT5, Q9NUQ2); Phosphatidate cytidylyltransferase 2 (CDS2, O95674); CDP-diacylglycerol--glycerol-3-phosphate 3-phosphatidyltransferase, mitochondrial (PGS1, Q32NB8); Phosphatidylglycerophosphatase and protein-tyrosine phosphatase 1 (PTPMT1, Q8WUK0); Cardiolipin synthase (CRLS1, Q9UJA2); Glycerol-3-phosphate acyltransferase

## Genes in the diagram
GPAM

## Metabolites
Anteisopentadecanoyl-CoA; CDP-DG(a-15:0/i-15:0); Coenzyme A; Cytidine monophosphate; Cytidine triphosphate; Dihydroxyacetone phosphate; Glycerol 3-phosphate; Hydrogen Ion; Isopentadecanoyl-CoA; NAD; NADH; PG(16:0/16:0); Phosphate; Pyrophosphate; Water

## Summary
Cardiolipin (CL) is an important component of the inner mitochondrial membrane where it constitutes about 20% of the total lipid composition. It is essential for the optimal function of numerous enzymes that are involved in mitochondrial energy metabolism (Wikipedia). Cardiolipin biosynthesis occurs mainly in the mitochondria, but there also exists an alternative synthesis route for CDP-diacylglycerol that takes place in the endoplasmic reticulum. This second route may supplement this pathway. All membrane-localized enzymes are coloured dark green in the image. First, dihydroxyacetone phosphate (or glycerone phosphate) from glycolysis is used by the cytosolic enzyme glycerol-3-phosphate dehydrogenase [NAD(+)] to synthesize sn-glycerol 3-phosphate. Second, the mitochondrial outer membrane enzyme glycerol-3-phosphate acyltransferase esterifies an acyl-group to the sn-1 position of sn-glycerol 3-phosphate to form 1-acyl-sn-glycerol 3-phosphate (lysophosphatidic acid or LPA). Third, the enzyme 1-acyl-sn-glycerol-3-phosphate acyltransferase converts LPA into phosphatidic acid (PA or 1,2-diacyl-sn-glycerol 3-phosphate) by esterifying an acyl-group to the sn-2 position of the glycerol backbone. PA is then transferred to the inner mitochondrial membrane to continue cardiolipin synthesis. Fourth, magnesium-dependent phosphatidate cytidylyltransferase catalyzes the conversion of PA into CDP-diacylglycerol. Fifth, CDP-diacylglycerol--glycerol-3-phosphate 3-phosphatidyltransferase synthesizes phosphatidylglycerophosphate (PGP). Sixth, phosphatidylglycerophosphatase and protein-tyrosine phosphatase dephosphorylates PGP to form phosphatidylglycerol (PG). Last, cardiolipin synthase catalyzes the synthesis of cardiolipin by transferring a phosphatidyl group from a second CDP-diacylglycerol to PG. It requires a divalent metal cation cofactor.

## References
PMID 16678169, PMID 21173190, PMID 22409430, PMID 18238778, PMID 16460752